D-Arginine and D-ornithine metabolism in Mycoplasmoides pneumoniae M129
Subsystem of KBase model GCF_000027345.1, a genome-scale metabolic model of Mycoplasmoides pneumoniae M129. It holds 3 reactions.
The model file names no subsystems; reactions are grouped by the subsystem or pathway that their identifiers have in BiGG, VMH, KEGG or MetaCyc, so a group may be only a fragment of its pathway.

1. D-threo-2,4-diaminopentanoate:NAD+ oxidoreductase (deaminating), EC 1.4.1.12
   NADH + NH3 + H+ + 2-Amino-4-oxopentanoate => H2O + NAD + 2,4-Diaminopentanoate  (cytosol)

2. D-Ornithine 4,5-aminomutase, EC 5.4.3.5
   2,4-Diaminopentanoate => D-Ornithine  (cytosol)

3. ornithine racemase, EC 5.1.1.10, 5.1.1.12, 5.1.1.9
   D-Ornithine => Ornithine  (cytosol)